One subsystem of AGORA2 Escherichia coli 93 001, a genome-scale metabolic model of Escherichia coli 93 001, version 2.01: 18 reactions and 11 genes.

1. Hydrolysis of L-alanyl-L-aspartate, EC 3.4.11.23
   L-alanyl-L-aspartate + H2O ⇌ L-alanine + L-aspartate  (cytosol)
   Genes: (WP_001018194.1 or EC93001_RS02095) or EC93001_RS28085 or EC93001_RS17950 or EC93001_RS06660 or EC93001_RS02635 or (EC93001_RS28440 or EC93001_RS28435) or (EC93001_RS18630 or WP_000133587.1) or (EC93001_RS28440 or EC93001_RS00810 or EC93001_RS28435)

2. Hydrolysis of L-alanyl-L-glutamine, EC 3.4.11.23
   L-alanyl-L-glutamine + H2O ⇌ L-alanine + L-glutamine  (cytosol)
   Genes: (EC93001_RS02095 or WP_001018194.1) or EC93001_RS28085 or EC93001_RS17950 or EC93001_RS06660 or EC93001_RS02635 or (EC93001_RS28440 or EC93001_RS28435) or (EC93001_RS18630 or WP_000133587.1) or (EC93001_RS28435 or EC93001_RS28440 or EC93001_RS00810)

3. Hydrolysis of L-alanyl-L-glutamate, EC 3.4.11.23
   L-alanyl-L-glutamate + H2O ⇌ L-alanine + L-glutamate  (cytosol)
   Genes: (EC93001_RS02095 or WP_001018194.1) or EC93001_RS28085 or EC93001_RS17950 or EC93001_RS06660 or EC93001_RS02635 or (EC93001_RS28440 or EC93001_RS28435) or (WP_000133587.1 or EC93001_RS18630) or (EC93001_RS28435 or EC93001_RS28440 or EC93001_RS00810)

4. Hydrolysis of L-alanylglycine, EC 3.4.11.23
   L-alanylglycine + H2O ⇌ L-alanine + Glycine  (cytosol)
   Genes: (EC93001_RS02095 or WP_001018194.1) or EC93001_RS28085 or EC93001_RS17950 or EC93001_RS06660 or EC93001_RS02635 or (EC93001_RS28440 or EC93001_RS28435) or (WP_000133587.1 or EC93001_RS18630) or (EC93001_RS28435 or EC93001_RS28440 or EC93001_RS00810)

5. Hydrolysis of L-alanyl-L-histidine, EC 3.4.11.23
   L-alanyl-L-histidine + H2O ⇌ L-alanine + L-histidine  (cytosol)
   Genes: (EC93001_RS02095 or WP_001018194.1) or EC93001_RS28085 or EC93001_RS17950 or EC93001_RS06660 or EC93001_RS02635 or (EC93001_RS28435 or EC93001_RS28440) or (EC93001_RS18630 or WP_000133587.1) or (EC93001_RS28435 or EC93001_RS28440 or EC93001_RS00810)

6. Hydrolysis of L-alanyl-L-leucine, EC 3.4.11.23
   L-alanyl-L-leucine + H2O ⇌ L-alanine + L-leucine  (cytosol)
   Genes: (EC93001_RS02095 or WP_001018194.1) or EC93001_RS28085 or EC93001_RS17950 or EC93001_RS06660 or EC93001_RS02635 or (EC93001_RS28435 or EC93001_RS28440) or (WP_000133587.1 or EC93001_RS18630) or (EC93001_RS28435 or EC93001_RS28440 or EC93001_RS00810)

7. Hydrolysis of L-alanyl-L-threonine, EC 3.4.11.23
   L-alanyl-L-threonine + H2O ⇌ L-alanine + L-threonine  (cytosol)
   Genes: (EC93001_RS02095 or WP_001018194.1) or EC93001_RS28085 or EC93001_RS17950 or EC93001_RS06660 or EC93001_RS02635 or (EC93001_RS28440 or EC93001_RS28435) or (EC93001_RS18630 or WP_000133587.1) or (EC93001_RS28440 or EC93001_RS00810 or EC93001_RS28435)

8. Hydrolysis of L-methionyl-L-alanine, EC 3.4.11.23
   H2O + L-methionyl-L-alanine ⇌ L-alanine + L-methionine  (cytosol)
   Genes: (WP_001018194.1 or EC93001_RS02095) or EC93001_RS28085 or EC93001_RS17950 or EC93001_RS06660 or EC93001_RS02635 or (EC93001_RS28440 or EC93001_RS28435) or (WP_000133587.1 or EC93001_RS18630) or (EC93001_RS00810 or EC93001_RS28440 or EC93001_RS28435)

9. Hydrolysis of Glycyl-L-methionine, EC 3.4.11.23
   Glycyl-L-methionine + H2O ⇌ Glycine + L-methionine  (cytosol)
   Genes: (EC93001_RS02095 or WP_001018194.1) or EC93001_RS28085 or EC93001_RS17950 or EC93001_RS06660 or EC93001_RS02635 or (EC93001_RS28435 or EC93001_RS28440) or (EC93001_RS18630 or WP_000133587.1) or (EC93001_RS28435 or EC93001_RS28440 or EC93001_RS00810)

10. Hydrolysis of Glycyl-L-asparagine, EC 3.4.11.23
   Glycyl-L-asparagine + H2O ⇌ L-asparagine + Glycine  (cytosol)
   Genes: (EC93001_RS02095 or WP_001018194.1) or EC93001_RS28085 or EC93001_RS17950 or EC93001_RS06660 or EC93001_RS02635 or (EC93001_RS28440 or EC93001_RS28435) or (EC93001_RS18630 or WP_000133587.1) or (EC93001_RS28435 or EC93001_RS28440 or EC93001_RS00810)

11. Hydrolysis of Glycyl-L-aspartate, EC 3.4.11.23
   Glycyl-L-aspartate + H2O ⇌ L-aspartate + Glycine  (cytosol)
   Genes: (EC93001_RS02095 or WP_001018194.1) or EC93001_RS28085 or EC93001_RS17950 or EC93001_RS06660 or EC93001_RS02635 or (EC93001_RS28440 or EC93001_RS28435) or (EC93001_RS18630 or WP_000133587.1) or (EC93001_RS00810 or EC93001_RS28440 or EC93001_RS28435)

12. Hydrolysis of Glycyl-L-glutamine, EC 3.4.11.23
   Glycyl-L-glutamine + H2O ⇌ L-glutamine + Glycine  (cytosol)
   Genes: (EC93001_RS02095 or WP_001018194.1) or EC93001_RS28085 or EC93001_RS17950 or EC93001_RS06660 or EC93001_RS02635 or (EC93001_RS28440 or EC93001_RS28435) or (EC93001_RS18630 or WP_000133587.1) or (EC93001_RS28435 or EC93001_RS28440 or EC93001_RS00810)

13. Hydrolysis of Glycyl-L-glutamate, EC 3.4.11.23
   Glycyl-L-glutamate + H2O ⇌ L-glutamate + Glycine  (cytosol)
   Genes: (WP_001018194.1 or EC93001_RS02095) or EC93001_RS28085 or EC93001_RS17950 or EC93001_RS06660 or EC93001_RS02635 or (EC93001_RS28440 or EC93001_RS28435) or (EC93001_RS18630 or WP_000133587.1) or (EC93001_RS00810 or EC93001_RS28440 or EC93001_RS28435)

14. Hydrolysis of Glycylleucine, EC 3.4.11.2
   Glycylleucine + H2O ⇌ Glycine + L-leucine  (cytosol)
   Genes: (WP_001018194.1 or EC93001_RS02095) or EC93001_RS28085 or EC93001_RS17950 or EC93001_RS06660 or EC93001_RS02635 or (EC93001_RS28440 or EC93001_RS28435) or (EC93001_RS18630 or WP_000133587.1) or (EC93001_RS28435 or EC93001_RS28440 or EC93001_RS00810)

15. Hydrolysis of Glycylphenylalanine, EC 3.4.11.2
   Glycylphenylalanine + H2O ⇌ Glycine + L-phenylalanine  (cytosol)
   Genes: (EC93001_RS02095 or WP_001018194.1) or EC93001_RS28085 or EC93001_RS17950 or EC93001_RS06660 or EC93001_RS02635 or (EC93001_RS28435 or EC93001_RS28440) or (EC93001_RS18630 or WP_000133587.1) or (EC93001_RS28435 or EC93001_RS00810 or EC93001_RS28440)

16. Hydrolysis of Prolylglycine, EC 3.4.13.18
   Glycylproline + H2O ⇌ Glycine + L-proline  (cytosol)
   Genes: (EC93001_RS02095 or WP_001018194.1) or EC93001_RS28085 or EC93001_RS17950 or EC93001_RS06660 or EC93001_RS02635 or (EC93001_RS28435 or EC93001_RS28440) or (EC93001_RS18630 or WP_000133587.1) or (EC93001_RS00810 or EC93001_RS28440 or EC93001_RS28435)

17. Hydrolysis of Glycyl-L-tyrosine, EC 3.4.11.23
   Glycyl-L-tyrosine + H2O ⇌ Glycine + L-tyrosine  (cytosol)
   Genes: (WP_001018194.1 or EC93001_RS02095) or EC93001_RS28085 or EC93001_RS17950 or EC93001_RS06660 or EC93001_RS02635 or (EC93001_RS28440 or EC93001_RS28435) or (EC93001_RS18630 or WP_000133587.1) or (EC93001_RS00810 or EC93001_RS28440 or EC93001_RS28435)

18. Gly-Cys aminopeptidase
   Gly-Cys + H2O → L-cysteine + Glycine  (cytosol)
   Genes: (EC93001_RS02095 or WP_001018194.1) or EC93001_RS28085 or EC93001_RS17950 or EC93001_RS06660 or EC93001_RS02635 or (EC93001_RS28440 or EC93001_RS28435) or (WP_000133587.1 or EC93001_RS18630) or (EC93001_RS00810 or EC93001_RS28440 or EC93001_RS28435)

Genes: WP_001018194.1, EC93001_RS02095, EC93001_RS28085, EC93001_RS17950, EC93001_RS06660, EC93001_RS02635, EC93001_RS28440, EC93001_RS28435, EC93001_RS18630, WP_000133587.1, EC93001_RS00810

Subsystem: Peptide metabolism